One subsystem of blankName (saracardoso/Metabolic_Models), a genome-scale metabolic model of Homo sapiens: 13 reactions and 29 genes.

reaction | equation | compartment | EC | gene rule | PMID
MAR04537 | O2 + tetrahydrobiopterin + tryptophan -> 4alpha-hydroxytetrahydrobiopterin + 5-hydroxy-L-tryptophan | cytosol | 1.14.16.4 | TPH1 or TPH2 | -
MAR04545 | 5-hydroxy-L-tryptophan + H+ -> CO2 + serotonin | cytosol | 4.1.1.28 | DDC | 11513473
MAR04546 | acetyl-CoA + serotonin -> CoA + H+ + N-acetyl-serotonin | cytosol | 2.3.1.87 | AANAT | -
MAR04547 | N-acetyl-serotonin + SAM -> H+ + melatonin + SAH | cytosol | 2.1.1.4 | ASMT | -
MAR04548 | 6-hydroxymelatonin + H+ <-> hydroxide + melatonin | cytosol | 1.14.14.1 | CYP1B1 or CYP1A1 or CYP1A2 | 12044950
MAR04552 | hydroxide + melatonin -> melatonin radical | cytosol | - | - | 12044950 Closed in the default model.
MAR04550 | melatonin + O2 -> formyl-N-acetyl-5-methoxykynurenamine | cytosol | 1.13.11.52 | IDO1 or IDO2 | 12044950, 12044950 Closed in the default model.
MAR04558 | H2O + O2 + serotonin -> 5-hydroxyindoleacetaldehyde + H+ + H2O2 + NH3 | cytosol | 1.4.3.4 | MAOB or MAOA | -
MAR04559 | 5-hydroxyindoleacetaldehyde + H2O + NAD+ -> 5-hydroxyindoleacetate + 2 H+ + NADH | cytosol | 1.2.1.3 | ALDH3A2 or ALDH2 or ALDH1B1 or ALDH9A1 or ALDH7A1 | 8155713, 8605195
MAR04560 | 5-hydroxyindoleacetaldehyde + H2O + O2 -> 5-hydroxyindoleacetate + H+ + H2O2 | cytosol | 1.2.3.1 | AOX1 | 11569919, 16143537 Closed in the default model.
MAR04561 | 5-hydroxyindoleacetaldehyde + H+ + NADPH -> 5-hydroxytryptophol + NADP+ | cytosol | 1.1.1.1 | ADHFE1 or ADH6 or ADH1A or ADH7 or ADH1B or ADH5 or ADH4 or ADH1C | 10336614, 10336614, 10336614 Closed in the default model.
MAR04563 | 5-hydroxytryptophol + SAM -> 5-methoxytryptophol + H+ + SAH | cytosol | 2.1.1.6 | COMT or LRRC51 or TOMT | 7743212, 11821057
MAR04553 | cyclic-3-hydroxymelatonin + H2O -> hydroxide + melatonin radical | cytosol | - | - | 12044950 Closed in the default model.

Genes: TPH1, TPH2, DDC, AANAT, ASMT, CYP1B1, CYP1A1, CYP1A2, IDO1, IDO2, MAOB, MAOA, ALDH3A2, ALDH2, ALDH1B1, ALDH9A1, ALDH7A1, AOX1, ADHFE1, ADH6, ADH1A, ADH7, ADH1B, ADH5, ADH4, ADH1C, COMT, LRRC51, TOMT

Subsystem: Serotonin and melatonin biosynthesis